Zeatin biosynthesis in Deinococcus peraridilitoris (strain DSM 19664 / LMG 22246 / CIP 109416 / KR-200)
Subsystem of Path2Models BMID000000142150, a genome-scale metabolic model of Deinococcus peraridilitoris (strain DSM 19664 / LMG 22246 / CIP 109416 / KR-200). It holds 1 reaction and 1 gene.
The model assigns no subsystems; reactions are grouped by the KEGG pathway of their KEGG reaction, so a group may be only a fragment of its pathway. Arrows are two-way because the pipeline did not curate directions.

- Dimethylallyl diphosphate + polynucleotide ⇌ diphosphate(3-) + tRNA containing 6-isopentenyladenosine in the intracellular. delta2-isopentenyl-diphosphate:tRNA isopentenyltransferase (EC 2.5.1.75, 2.5.1.8), encoded by Deipe_3725.